# Degradation of aromatic compounds - Glaesserella sp. 15-184
KEGG pathway gle01220
Organism: Glaesserella sp. 15-184 (Prokaryotes > Bacteria > other Gammaproteobacteria > Glaesserella)
Genes are placed on KEGG's reference pathway by orthology. The organism may not use every step.
Only part of this genome's gene assignments is listed here.
Class: Pathway map

## Reactions
* Acetaldehyde => Acetyl-CoA. Acetaldehyde + CoA + NAD+ <=> Acetyl-CoA + NADH + H+ (R00228, EC 1.2.1.10). Catalysed by acetaldehyde dehydrogenase / alcohol dehydrogenase: CJD39_10380.
* Phenol => 4-Hydroxybenzoate. 4-Hydroxybenzoate <=> Phenol + CO2 (R01238, EC 4.1.1.61). Catalysed by flavin prenyltransferase: CJD39_04280.
* 4-Hydroxyphenylacetate => 3,4-Dihydroxyphenylacetate. 4-Hydroxyphenylacetate + Oxygen + NADH + H+ <=> 3,4-Dihydroxyphenylacetate + NAD+ + H2O (R02698, EC 1.14.14.9). Catalysed by flavin reductase (NADH): hpaC (CJD39_07540).
* 1-Hydroxymethylnaphthalene => 1-Naphthaldehyde. 1-Hydroxymethylnaphthalene + NAD+ <=> 1-Naphthaldehyde + NADH + H+ (R06917, EC 1.1.1.1). Catalysed by acetaldehyde dehydrogenase / alcohol dehydrogenase: CJD39_10380.
* (2-Naphthyl)methanol => 2-Naphthaldehyde. (2-Naphthyl)methanol + NAD+ <=> 2-Naphthaldehyde + NADH + H+ (R06927, EC 1.1.1.1). Catalysed by acetaldehyde dehydrogenase / alcohol dehydrogenase: CJD39_10380.
